Nitrogen metabolism - Chryseobacterium sp. KCF3-3
KEGG pathway chrk00910
Organism: Chryseobacterium sp. KCF3-3 (Prokaryotes > Bacteria > Bacteroidota > Chryseobacterium)
Projected from a reference pathway through KEGG orthologs, so not all of it need apply to this organism.
Only part of this genome's gene assignments is listed here.
Class: Metabolism > Energy metabolism

The biological process of the nitrogen cycle is a complex interplay among different microorganisms catalyzing different reactions, where nitrogen is found in various oxidation states ranging from +5 in nitrate to -3 in ammonia. The core nitrogen cycle involves four reduction pathways and two oxidation pathways. Nitrogen fixation is the process of reducing atmospheric molecular nitrogen to ammonia, a biologically useful reduced form incorporated into amino acids and other vital compounds. The ability of fixing atmospheric nitrogen by the nitrogenase enzyme complex is present in restricted prokaryotes (diazotrophs). The other reduction pathways are assimilatory nitrate reduction and dissimilatory nitrate reduction both for conversion to ammonia, and denitrification. Denitrification is a respiration in which nitrate or nitrite is reduced as a terminal electron acceptor under low oxygen or anoxic conditions, producing gaseous nitrogen compounds (N2, NO and N2O) to the atmosphere. The two oxidation pathways are nitrification and anaerobic ammonium oxidation (anammox). Nitrification is the oxidation of ammonia (NH3) with oxygen into nitrite followed by the oxidation of nitrite into nitrate. The first step is performed by ammonia-oxidizing microorganisms (e.g., Nitrosomonas and Nitrosococcus) and the second step by nitrite-oxidizing microorganisms (e.g., Nitrobacter). Anammox is a biochemical process of oxidizing ammonium (NH4+) into dinitrogen gas (N2) using nitrite as an electron acceptor. It occurs in the anammoxosome, a membrane bound compartment inside the cytoplasm, of anammox bacteria (e.g., Planctomycetes).

## Reactions
* L-Glutamate <=> Ammonia. L-Glutamate + NADP+ + H2O <=> 2-Oxoglutarate + Ammonia + NADPH + H+ (R00248, EC 1.4.1.4). Catalysed by glutamate dehydrogenase (NADP+): gdhA (KCF3NO3_17430).
